# Cardiolipin Biosynthesis CL(18:4(6Z,9Z,12Z,15Z)/18:4(6Z,9Z,12Z,15Z)/20:2(11Z,14Z)/18:0) (SMP0660707)

Organism: Rattus norvegicus
Category: Metabolite Pathway / Metabolic

## Summary
Cardiolipin (CL) is an important component of the inner mitochondrial membrane where it constitutes about 20% of the total lipid composition. It is essential for the optimal function of numerous enzymes that are involved in mitochondrial energy metabolism (Wikipedia). Cardiolipin biosynthesis occurs mainly in the mitochondria, but there also exists an alternative synthesis route for CDP-diacylglycerol that takes place in the endoplasmic reticulum. This second route may supplement this pathway. All membrane-localized enzymes are coloured dark green in the image. First, dihydroxyacetone phosphate (or glycerone phosphate) from glycolysis is used by the cytosolic enzyme glycerol-3-phosphate dehydrogenase [NAD(+)] to synthesize sn-glycerol 3-phosphate. Second, the mitochondrial outer membrane enzyme glycerol-3-phosphate acyltransferase esterifies an acyl-group to the sn-1 position of sn-glycerol 3-phosphate to form 1-acyl-sn-glycerol 3-phosphate (lysophosphatidic acid or LPA). Third, the enzyme 1-acyl-sn-glycerol-3-phosphate acyltransferase converts LPA into phosphatidic acid (PA or 1,2-diacyl-sn-glycerol 3-phosphate) by esterifying an acyl-group to the sn-2 position of the glycerol backbone. PA is then transferred to the inner mitochondrial membrane to continue cardiolipin synthesis. Fourth, magnesium-dependent phosphatidate cytidylyltransferase catalyzes the conversion of PA into CDP-diacylglycerol. Fifth, CDP-diacylglycerol--glycerol-3-phosphate 3-phosphatidyltransferase synthesizes phosphatidylglycerophosphate (PGP). Sixth, phosphatidylglycerophosphatase and protein-tyrosine phosphatase dephosphorylates PGP to form phosphatidylglycerol (PG). Last, cardiolipin synthase catalyzes the synthesis of cardiolipin by transferring a phosphatidyl group from a second CDP-diacylglycerol to PG. It requires a divalent metal cation cofactor.

## References
PMID 15057822, PMID 22673903, PMID 15489334, PMID 15632090